Model Exported from COBRA Toolbox (emilpaulitz/PCM), a genome-scale metabolic model of an organism or community that the file does not name: subsystems with one or two reactions (part 2 of 2)

MetaCyc:GDP-L-fucose biosynthesis I (from GDP-D-mannose)
- GDP-mannose + 1.28653 prot_Q9SNY3 -> H2O, water + GDP-4-dehydro-6-deoxy-D-mannose in the chloroplast. GDP-alpha-D-mannose 4,6-hydro-lyase (GDP-4-dehydro-alpha-D-rhamnose-forming); (EC 4.2.1.47), encoded by At5g66280. Evidence and GPR from Uniprot or BRENDA

MetaCyc:L-cysteine biosynthesis I
- O-Acetyl-L-serine + Hydrosulfide + 0.0413889 prot_G00550 -> Acetate + Cysteine in the chloroplast. O3-acetyl-L-serine:hydrogen-sulfide 2-amino-2-carboxyethyltransferase; (EC 2.5.1.47), encoded by ATKyr_1_2G44150.

MetaCyc:gamma-glutamyl cycle
- H2O, water + Cys-Gly + 0.143914 prot_Q8RX72 -> Glycine + Cysteine in the chloroplast. L-cysteinylglycine dipeptidase (EC 3.4.11.1, 3.4.11.2, 3.4.11.23, 3.4.13.-), encoded by At4g30910. Imported from aragem model, gpr from Uniprot
- H2O, water + Cys-Gly + 0.143954 prot_Q944P7 -> Glycine + Cysteine in the chloroplast. L-cysteinylglycine dipeptidase (EC 3.4.11.1, 3.4.11.2, 3.4.11.23, 3.4.13.-), encoded by At4g30920. Imported from aragem model, gpr from Uniprot

MetaCyc:glutathione degradation
- H2O, water + Cys-Gly + 0.143914 prot_Q8RX72 -> Glycine + Cysteine in the chloroplast. L-cysteinylglycine dipeptidase (EC 3.4.11.1, 3.4.11.2, 3.4.11.23, 3.4.13.-), encoded by At4g30910. Imported from aragem model, gpr from Uniprot
- H2O, water + Cys-Gly + 0.143954 prot_Q944P7 -> Glycine + Cysteine in the chloroplast. L-cysteinylglycine dipeptidase (EC 3.4.11.1, 3.4.11.2, 3.4.11.23, 3.4.13.-), encoded by At4g30920. Imported from aragem model, gpr from Uniprot

MetaCyc:pyrimidine nucleobases salvage I
- Diphosphate, Pyrophosphate + Uridine 5-phosphate + 1.46607 prot_Q9M336 -> 5-Phosphoribosyl 1-pyrophosphate + Uracil in the chloroplast. UMP:diphosphate phospho-alpha-D-ribosyltransferase (EC 2.4.2.9), encoded by At3g53900.
- 5-Phosphoribosyl 1-pyrophosphate + Uracil + 1.46607 prot_Q9M336 -> Diphosphate, Pyrophosphate + Uridine 5-phosphate in the chloroplast. UMP:diphosphate phospho-alpha-D-ribosyltransferase (reversible) (EC 2.4.2.9), encoded by At3g53900.

MetaCyc:L-leucine degradation I
- alpha-Ketoglutarate, 2-Oxoglutarate + L-Leucine + 0.0860859 prot_G00761 -> Glutamate + 4-Methyl-2-oxopentanoate in the chloroplast. L-Leucine:2-oxoglutarate aminotransferase (EC 2.6.1.42), encoded by ATKyr_1_3G45010.
- Glutamate + 4-Methyl-2-oxopentanoate + 0.148806 prot_G00761 -> alpha-Ketoglutarate, 2-Oxoglutarate + L-Leucine in the chloroplast. L-Leucine:2-oxoglutarate aminotransferase (reversible) (EC 2.6.1.42), encoded by ATKyr_1_3G45010.

MetaCyc:adenosine deoxyribonucleotides de novo biosynthesis I
- Adenosine 5-triphosphate + dADP + 0.00284732 prot_G01552 -> Adenosine 5-diphosphate + dATP in the chloroplast. ATP:dADP phosphotransferase (EC 2.7.4.6), encoded by ATKyr_1_5G61920.

MetaCyc:photosynthesis light reactions I (plastocyanin)
- NADP+ + H+, proton + 2 Reduced ferredoxin + 0.0159694 prot_G00296 + 0.0156477 prot_G01216 -> NADPH + 2 Oxidized ferredoxin in the chloroplast. Ferredoxin:NADP+ oxidoreductase (EC 1.18.1.2), encoded by ATKyr_1_1G28600 and ATKyr_1_5G64840.
- NADPH + 2 Oxidized ferredoxin + 0.127756 prot_G00296 + 0.125181 prot_G01216 -> NADP+ + H+, proton + 2 Reduced ferredoxin in the chloroplast. Ferredoxin:NADP+ oxidoreductase (reversible) (EC 1.18.1.2), encoded by ATKyr_1_1G28600 and ATKyr_1_5G64840.

MetaCyc:L-valine degradation I
- alpha-Ketoglutarate, 2-Oxoglutarate + L-Valine + 0.0846861 prot_G00761 -> Glutamate + 3-Methyl-2-oxobutanoate in the chloroplast. L-Valine:2-oxoglutarate aminotransferase (EC 2.6.1.42), encoded by ATKyr_1_3G45010.
- Glutamate + 3-Methyl-2-oxobutanoate + 0.0598643 prot_G00761 -> alpha-Ketoglutarate, 2-Oxoglutarate + L-Valine in the chloroplast. L-Valine:2-oxoglutarate aminotransferase (reversible) (EC 2.6.1.42), encoded by ATKyr_1_3G45010.

MetaCyc:guanosine nucleotides degradation I
- H2O, water + GMP + 0.446876 prot_standard -> Orthophosphate + 2 H+, proton + Guanosine in the chloroplast. guanosine 5'-monophosphate phosphohydrolase (EC 3.1.3.5), no gene assigned. Evidence and GPR from Uniprot or BRENDA

MetaCyc:guanosine nucleotides degradation II
- H2O, water + GMP + 0.446876 prot_standard -> Orthophosphate + 2 H+, proton + Guanosine in the chloroplast. guanosine 5'-monophosphate phosphohydrolase (EC 3.1.3.5), no gene assigned. Evidence and GPR from Uniprot or BRENDA

MetaCyc:guanine and guanosine salvage III
- Adenosine 5-triphosphate + H+, proton + Guanosine + 0.446876 prot_standard -> Adenosine 5-diphosphate + GMP in the chloroplast. ATP:guanosine 5'-phosphotransferase (EC 2.7.1.73), no gene assigned. Evidence and GPR from Uniprot or BRENDA

Fatty acid metabolism
- [FA0705] CoA 3:1;O2 [Malonyl-Coenzyme A] + holo-[acyl-carrier-protein] + 0.00561551 prot_G00560 -> Malonyl-acyl-carrier-protein + CoA in the chloroplast. malonyl-CoA:[acyl-carrier-protein] S-malonyltransferase (EC 2.3.1.39, 2.3.1.85, 2.3.1.86, 2.3.1.-), encoded by ATKyr_1_2G30760.
- Malonyl-acyl-carrier-protein + CoA + 0.00561551 prot_G00560 -> [FA0705] CoA 3:1;O2 [Malonyl-Coenzyme A] + holo-[acyl-carrier-protein] in the chloroplast. malonyl-CoA:[acyl-carrier-protein] S-malonyltransferase (reversible) (EC 2.3.1.39, 2.3.1.85, 2.3.1.86, 2.3.1.-), encoded by ATKyr_1_2G30760.

MetaCyc:pyrimidine ribonucleosides salvage II
- H2O, water + H+, proton + Cytidine + 0.446876 prot_standard -> Uridine + Ammonia in the chloroplast. cytidine aminohydrolase (EC 3.5.4.5), no gene assigned. Evidence and GPR from Uniprot or BRENDA

MetaCyc:monoterpene biosynthesis
- Geranyl_diphosphate + 0.446876 prot_standard -> Diphosphate, Pyrophosphate + (S)-Limonene in the chloroplast. geranyl-diphosphate diphosphate-lyase [cyclizing; (4S)-limonene-forming] (EC 4.2.3.16), no gene assigned. Imported from aragem model, gpr from Uniprot

Monoterpenoid biosynthesis
- Geranyl_diphosphate + 0.446876 prot_standard -> Diphosphate, Pyrophosphate + (S)-Limonene in the chloroplast. geranyl-diphosphate diphosphate-lyase [cyclizing; (4S)-limonene-forming] (EC 4.2.3.16), no gene assigned. Imported from aragem model, gpr from Uniprot
- H2O, water + Geranyl_diphosphate + 2.74813e+06 prot_Q84UV0 -> Diphosphate, Pyrophosphate + (+)-Linalool in the chloroplast. geranyl-diphosphate diphosphate-lyase [(3S)-linalool-forming] (EC 4.2.3.25), encoded by At1g61680. Evidence and GPR from Uniprot or BRENDA

MetaCyc:ent-kaurene biosynthesis I
- 3 H+, proton + Geranylgeranyl_diphosphate + 28.708 prot_Q38802 -> ent-Copalyl diphosphate in the chloroplast. ent-copalyl-diphosphate lyase (EC 5.5.1.13), encoded by At4g02780. Imported from aragem model, gpr from Uniprot
- ent-Copalyl diphosphate + 1140.23 prot_Q9SAK2 -> Diphosphate, Pyrophosphate + 3 H+, proton + ent-Kaurene in the chloroplast. ent-copalyl-diphosphate diphosphate-lyase (EC 4.2.3.19), encoded by At1g79460. Imported from aragem model, gpr from Uniprot

MetaCyc:pyrimidine deoxyribonucleosides salvage
- H2O, water + H+, proton + Deoxycytidine + 0.446876 prot_standard -> Deoxyuridine + Ammonia in the chloroplast. deoxycytidine aminohydrolase (EC 3.5.4.5), no gene assigned. Evidence and GPR from Uniprot or BRENDA
- Adenosine 5-triphosphate + H+, proton + Deoxyuridine + 0.446876 prot_standard -> Adenosine 5-diphosphate + dUMP in the chloroplast. ATP:deoxyuridine 5'-phosphotransferase (EC 2.7.1.145, 2.7.1.21), no gene assigned. Imported from aragem model, gpr from Uniprot

MetaCyc:pyrimidine deoxyribonucleotides dephosphorylation
- H2O, water + H+, proton + dUTP + 0.446876 prot_standard -> Diphosphate, Pyrophosphate + dUMP in the chloroplast. dUTP nucleotidohydrolase (EC 3.6.1.23), no gene assigned. Evidence and GPR from Uniprot or BRENDA

MetaCyc:L-isoleucine degradation I
- alpha-Ketoglutarate, 2-Oxoglutarate + H+, proton + L-Isoleucine + 0.0598643 prot_G00761 -> Glutamate + (S)-3-Methyl-2-oxopentanoic acid in the chloroplast. L-Isoleucine:2-oxoglutarate aminotransferase (EC 2.6.1.42), encoded by ATKyr_1_3G45010.
- Glutamate + (S)-3-Methyl-2-oxopentanoic acid + 0.0598643 prot_G00761 -> alpha-Ketoglutarate, 2-Oxoglutarate + H+, proton + L-Isoleucine in the chloroplast. L-Isoleucine:2-oxoglutarate aminotransferase (reversible) (EC 2.6.1.42), encoded by ATKyr_1_3G45010.

MetaCyc:plastoquinol-9 biosynthesis I
- O2, oxygen + 3-(4-Hydroxyphenyl)pyruvate + 7.53333 prot_P93836 -> Homogentisate + CO2, carbon dioxide in the chloroplast. 4-hydroxyphenylpyruvate:oxygen oxidoreductase (hydroxylating,decarboxylating); 1.13.11.27, encoded by At1g06570.

MetaCyc:methylglyoxal degradation I
- (R)-S-Lactoylglutathione + 0.153322 prot_Q8W593 -> Glutathione + H+, proton + Methylglyoxal in the chloroplast. (R)-S-Lactoylglutathione methylglyoxal-lyase (isomerizing) (EC 4.4.1.5), encoded by At1g67280.
- Glutathione + H+, proton + Methylglyoxal + 0.00597787 prot_Q8W593 -> (R)-S-Lactoylglutathione in the chloroplast. (R)-S-Lactoylglutathione methylglyoxal-lyase (isomerizing) (reversible) (EC 4.4.1.5), encoded by At1g67280.

MetaCyc:methylglyoxal degradation VIII
- (R)-S-Lactoylglutathione + 0.153322 prot_Q8W593 -> Glutathione + H+, proton + Methylglyoxal in the chloroplast. (R)-S-Lactoylglutathione methylglyoxal-lyase (isomerizing) (EC 4.4.1.5), encoded by At1g67280.
- Glutathione + H+, proton + Methylglyoxal + 0.00597787 prot_Q8W593 -> (R)-S-Lactoylglutathione in the chloroplast. (R)-S-Lactoylglutathione methylglyoxal-lyase (isomerizing) (reversible) (EC 4.4.1.5), encoded by At1g67280.

MetaCyc:glycine betaine biosynthesis III (plants)
- H2O, water + Betaine aldehyde + NAD+ + 4.5 prot_Q9S795 -> NADH + 2 H+, proton + Betaine in the chloroplast. p-cumic alcohol:NAD+ oxidoreductase (EC 1.2.1.8), encoded by At1g74920. Imported from aragem model, gpr from Uniprot
- NADH + 2 H+, proton + Betaine + 3.55765 prot_Q9S795 -> H2O, water + Betaine aldehyde + NAD+ in the chloroplast. p-cumic alcohol:NAD+ oxidoreductase (reversible) (EC 1.2.1.8), encoded by At1g74920. Imported from aragem model, gpr from Uniprot

MetaCyc:UDP-N-acetyl-D-glucosamine biosynthesis II
- alpha-D-Glucose 6-phosphate + 0.00466817 prot_G01105 -> D-Fructose 6-phosphate in the chloroplast. alpha-D-Glucose 6-phosphate ketol-isomerase (EC 5.3.1.9), encoded by ATKyr_1_4G31930.
- D-Fructose 6-phosphate + 0.0239154 prot_G01105 -> alpha-D-Glucose 6-phosphate in the chloroplast. alpha-D-Glucose 6-phosphate ketol-isomerase (reversible) (EC 5.3.1.9), encoded by ATKyr_1_4G31930.

MetaCyc:sucrose degradation III (sucrose invertase)
- alpha-D-Glucose 6-phosphate + 0.00466817 prot_G01105 -> D-Fructose 6-phosphate in the chloroplast. alpha-D-Glucose 6-phosphate ketol-isomerase (EC 5.3.1.9), encoded by ATKyr_1_4G31930.
- D-Fructose 6-phosphate + 0.0239154 prot_G01105 -> alpha-D-Glucose 6-phosphate in the chloroplast. alpha-D-Glucose 6-phosphate ketol-isomerase (reversible) (EC 5.3.1.9), encoded by ATKyr_1_4G31930.

Tryptophan metabolism
- [FA0705] CoA 2:0 [Acetyl coenzyme A] + Serotonin + 0.234352 prot_Q9C666 -> N-Acetylserotonin + CoA in the chloroplast. acetyl-CoA:aralkylamine N-acetyltransferase (EC 2.3.1.87), encoded by At1g26220. Imported from aragem model, gpr from Uniprot
- [FA0705] CoA 2:0 [Acetyl coenzyme A] + Serotonin + 0.307261 prot_Q7X9V3 -> N-Acetylserotonin + CoA in the chloroplast. acetyl-CoA:aralkylamine N-acetyltransferase (EC 2.3.1.87), encoded by At1g32070. Imported from aragem model, gpr from Uniprot

MetaCyc:gallate biosynthesis
- 3-Dehydroquinate + 0.0492124 prot_G00675 -> H2O, water + 3-Dehydroshikimate in the chloroplast. 3-dehydroquinate hydro-lyase (EC 4.2.1.10), encoded by ATKyr_1_3G15560.
- H2O, water + 3-Dehydroshikimate + 0.0492124 prot_G00675 -> 3-Dehydroquinate in the chloroplast. 3-dehydroquinate hydro-lyase (reversible) (EC 4.2.1.10), encoded by ATKyr_1_3G15560.

MetaCyc:L-proline biosynthesis I (from L-glutamate)
- L-glutamic -> H2O, water + H+, proton + (S)-1-pyrroline-5-carboxylate in the chloroplast. (spontaneous), no gene assigned.
- H2O, water + H+, proton + (S)-1-pyrroline-5-carboxylate -> L-glutamic in the chloroplast. (spontaneous) (reversible), no gene assigned.

MetaCyc:L-proline degradation I
- L-glutamic -> H2O, water + H+, proton + (S)-1-pyrroline-5-carboxylate in the chloroplast. (spontaneous), no gene assigned.
- H2O, water + H+, proton + (S)-1-pyrroline-5-carboxylate -> L-glutamic in the chloroplast. (spontaneous) (reversible), no gene assigned.

MetaCyc:hydroxymethylpyrimidine salvage
- Adenosine 5-triphosphate + H+, proton + 4-Amino-5-hydroxymethyl-2-methylpyrimidine + 344.525 prot_Q5M731 -> Adenosine 5-diphosphate + 4-Amino-2-methyl-5-(phosphooxymethyl)pyrimidine in the chloroplast. ATP:4-amino-5-hydroxymethyl-2-methylpyrimidine 5-phosphotransferase (EC 2.7.1.49), encoded by At1g22940. Imported from aragem model, gpr from Uniprot
- Adenosine 5-triphosphate + 4-Amino-2-methyl-5-(phosphooxymethyl)pyrimidine + 0.446876 prot_standard -> Adenosine 5-diphosphate + 2 H+, proton + 4-Amino-5-hydroxymethyl-2-methylpyrimidine diphosphate in the chloroplast. ATP:4-amino-2-methyl-5-phosphomethylpyrimidine phosphotransferase (EC 2.7.4.7), no gene assigned. Imported from aragem model, gpr from Uniprot

MetaCyc:cyanide degradation
- Cysteine + Hydrogen cyanide + 0.446876 prot_standard -> H+, proton + 3-Cyano-L-alanine + Hydrosulfide in the chloroplast. L-cysteine hydrogen-sulfide-lyase (adding HCN) (EC 4.4.1.9), no gene assigned. Evidence and GPR from Uniprot or BRENDA
- H+, proton + 3-Cyano-L-alanine + Hydrosulfide + 0.446876 prot_standard -> Cysteine + Hydrogen cyanide in the chloroplast. L-cysteine hydrogen-sulfide-lyase (adding HCN) (reversible) (EC 4.4.1.9), no gene assigned. Evidence and GPR from Uniprot or BRENDA

MetaCyc:seleno-amino acid biosynthesis (plants)
- O-Acetyl-L-serine + Hydrogen selenide + 0.0413889 prot_G00550 -> Acetate + H+, proton + L-Selenocysteine in the chloroplast. O3-Acetyl-L-serine acetate-lyase (adding hydrogen sulfide) (EC 2.5.1.47), encoded by ATKyr_1_2G44150.
- H2O, water + L-Selenocystathionine + 0.101879 prot_P53780 -> Pyruvate + Selenohomocysteine + Ammonia in the chloroplast. selenocystathionine L-homocysteine-lyase (deaminating) (EC 4.4.1.13), encoded by At3g57050.

MetaCyc:phytochromobilin biosynthesis
- 3 O2, oxygen + Heme + 8 H+, proton + 6 Reduced ferredoxin + 0.446876 prot_standard -> 3 H2O, water + 6 Oxidized ferredoxin + CO + Biliverdin + Fe2+ in the chloroplast. protoheme,reduced ferredoxin:oxygen oxidoreductase (alpha-methene-oxidizing, hydroxylating) (EC 1.14.15.20), no gene assigned. Imported from aragem model, gpr from Uniprot
- 4 H+, proton + 2 Reduced ferredoxin + Biliverdin + 0.639659 prot_Q9SR43 -> 2 Oxidized ferredoxin + (3Z)-Phytochromobilin in the chloroplast. (3Z)-phytochromobilin:ferredoxin oxidoreductase (EC 1.3.7.4), encoded by At3g09150. Evidence and GPR from Uniprot or BRENDA

MetaCyc:beta-carotene biosynthesis
- Lycopene + 0.446876 prot_standard -> gamma-carotene in the chloroplast. carotenoid beta-end group lyase (decyclizing) (EC 5.5.1.19), no gene assigned.
- gamma-carotene + 0.446876 prot_standard -> beta-Carotene in the chloroplast. carotenoid beta-end group lyase (decyclizing) (EC 5.5.1.19), no gene assigned.

MetaCyc:violaxanthin, antheraxanthin and zeaxanthin interconversion
- O2, oxygen + 2 H+, proton + 2 Reduced ferredoxin + Zeaxanthin + 1.8113 prot_G01318 -> H2O, water + 2 Oxidized ferredoxin + Antheraxanthin in the chloroplast. zeaxanthin,NADH:oxygen oxidoreductase (EC 1.14.15.21), encoded by ATKyr_1_5G65710.
- O2, oxygen + 2 H+, proton + 2 Reduced ferredoxin + Antheraxanthin + 1.53414 prot_G01318 -> H2O, water + 2 Oxidized ferredoxin + Violaxanthin in the chloroplast. zeaxanthin,NADH:oxygen oxidoreductase (EC 1.14.15.21), encoded by ATKyr_1_5G65710.

MetaCyc:abscisic acid biosynthesis
- O2, oxygen + 9'-cis-Neoxanthin + 0.650204 prot_G00657 -> Xanthoxin + C25-Allenic-apo-aldehyde in the chloroplast. 9'-cis-Neoxanthin:9-cis-epoxycarotenoid dioxygenase (EC 1.13.11.51), encoded by ATKyr_1_3G23570.
- Xanthoxin + C25-Allenic-apo-aldehyde + 0.42529 prot_G00657 -> O2, oxygen + 9'-cis-Neoxanthin in the chloroplast. 9'-cis-Neoxanthin:9-cis-epoxycarotenoid dioxygenase (reversible) (EC 1.13.11.51), encoded by ATKyr_1_3G23570.

MetaCyc:alpha-carotene biosynthesis
- Lycopene + 2.96465 prot_G01273 -> delta-Carotene in the chloroplast. carotenoid psi-end group lyase (decyclizing); 5.5.1.18, encoded by ATKyr_1_5G55800.
- delta-Carotene + 0.446876 prot_standard -> alpha-Carotene in the chloroplast. carotenoid beta-end group lyase (decyclizing); 5.5.1.19, no gene assigned.

MetaCyc:lutein biosynthesis
- delta-Carotene + 0.446876 prot_standard -> alpha-Carotene in the chloroplast. carotenoid beta-end group lyase (decyclizing); 5.5.1.19, no gene assigned.

MetaCyc:1D-myo-inositol hexakisphosphate biosynthesis III (Spirodela polyrrhiza)
- Adenosine 5-triphosphate + H+, proton + myo-Inositol + 0.446876 prot_standard -> Adenosine 5-diphosphate + 1D-myo-Inositol 3-phosphate in the chloroplast. ATP:1D-myo-inositol 3-phosphotransferase; (EC 2.7.1.64), no gene assigned. Evidence and GPR from Uniprot or BRENDA
- D-Glucose 6-phosphate + 0.446876 prot_standard -> 1D-myo-Inositol 3-phosphate in the chloroplast. 1D-myo-inositol-3-phosphate lyase (isomerizing) (EC 5.5.1.4), no gene assigned.

Carotenoid biosynthesis
- 7,9,7',9'-tetracis-Lycopene + 8.28144 prot_Q9M9Y8 -> Lycopene in the chloroplast. 7,9,7',9'-tetracis-lycopene cis-trans-isomerase (EC 5.2.1.13), encoded by At1g06820. Imported from aragem model, gpr from Uniprot

MetaCyc:hexaprenyl diphosphate biosynthesis
- 3 H+, proton + 3 [PR0101] Isopentenyl_diphosphate + [PR010301] trans_trans-Farnesyl_diphosphate + 0.446876 prot_standard -> 3 Diphosphate, Pyrophosphate + all-trans-Hexaprenyl diphosphate in the chloroplast. (2E,6E)-farnesyl-diphosphate:isopentenyl-diphosphate farnesyltranstransferase (adding 3 isopentenyl units) (EC 2.5.1.83), no gene assigned. Evidence and GPR from Uniprot or BRENDA

MetaCyc:heptaprenyl diphosphate biosynthesis
- 3 H+, proton + 4 [PR0101] Isopentenyl_diphosphate + [PR010301] trans_trans-Farnesyl_diphosphate + 0.446876 prot_standard -> 4 Diphosphate, Pyrophosphate + all-trans-Heptaprenyl diphosphate in the chloroplast. (2E,6E)-farnesyl-diphosphate:isopentenyl-diphosphate farnesyltranstransferase (adding 4 isopentenyl units) (EC 2.5.1.30), no gene assigned. Evidence and GPR from Uniprot or BRENDA

MetaCyc:octaprenyl diphosphate biosynthesis
- 3 H+, proton + 5 [PR0101] Isopentenyl_diphosphate + [PR010301] trans_trans-Farnesyl_diphosphate + 0.446876 prot_standard -> 5 Diphosphate, Pyrophosphate + all-trans-Octaprenyl diphosphate in the chloroplast. (2E,6E)-farnesyl-diphosphate:isopentenyl-diphosphate farnesyltranstransferase (adding 5 isopentenyl units) (EC 2.5.1.90), no gene assigned. Evidence and GPR from Uniprot or BRENDA

MetaCyc:nonaprenyl diphosphate biosynthesis I
- 3 H+, proton + 7 [PR0101] Isopentenyl_diphosphate + Geranyl_diphosphate + 0.446876 prot_standard -> 7 Diphosphate, Pyrophosphate + all-trans-Nonaprenyl diphosphate in the chloroplast. geranyl-diphosphate:isopentenyl-diphosphate transtransferase (adding 7 isopentenyl units) (EC 2.5.1.84), no gene assigned. Imported from aragem model, gpr from Uniprot

MetaCyc:nonaprenyl diphosphate biosynthesis II
- 3 H+, proton + 5 [PR0101] Isopentenyl_diphosphate + Geranylgeranyl_diphosphate + 0.430649 prot_Q76FS5 -> 5 Diphosphate, Pyrophosphate + all-trans-Nonaprenyl diphosphate in the chloroplast. geranylgeranyl-diphosphate:isopentenyl-diphosphate transtransferase (adding 5 isopentenyl units; 2.5.1.85, encoded by At1g17050.
- 3 H+, proton + 5 [PR0101] Isopentenyl_diphosphate + Geranylgeranyl_diphosphate + 0.4159 prot_Q8S948 -> 5 Diphosphate, Pyrophosphate + all-trans-Nonaprenyl diphosphate in the chloroplast. geranylgeranyl-diphosphate:isopentenyl-diphosphate transtransferase (adding 5 isopentenyl units; 2.5.1.85, encoded by At1g78510.

MetaCyc:ascorbate glutathione cycle
- Hydrogen peroxide + 2 Ascorbate + 0.0153213 prot_G00232 -> 2 H2O, water + 2 Monodehydroascorbate in the chloroplast. L-ascorbate peroxidase (EC 1.11.1.11), encoded by ATKyr_1_1G69690.
- Hydrogen peroxide + 2 Ascorbate + 0.0138733 prot_G01061 -> 2 H2O, water + 2 Monodehydroascorbate in the chloroplast. L-ascorbate peroxidase (EC 1.11.1.11), encoded by ATKyr_1_4G16240.

MetaCyc:CO2 fixation into oxaloacetate (anaplerotic)
- H+, proton + Bicarbonate + 27.0616 prot_G00728 -> H2O, water + CO2, carbon dioxide in the chloroplast. carbonate hydro-lyase (carbon-dioxide-forming) (EC 4.2.1.1), encoded by ATKyr_1_3G10570.
- H2O, water + CO2, carbon dioxide + 2.70616 prot_G00728 -> H+, proton + Bicarbonate in the chloroplast. carbonate hydro-lyase (carbon-dioxide-forming) (reversible) (EC 4.2.1.1), encoded by ATKyr_1_3G10570.

MetaCyc:cyanate degradation
- H+, proton + Bicarbonate + 27.0616 prot_G00728 -> H2O, water + CO2, carbon dioxide in the chloroplast. carbonate hydro-lyase (carbon-dioxide-forming) (EC 4.2.1.1), encoded by ATKyr_1_3G10570.
- H2O, water + CO2, carbon dioxide + 2.70616 prot_G00728 -> H+, proton + Bicarbonate in the chloroplast. carbonate hydro-lyase (carbon-dioxide-forming) (reversible) (EC 4.2.1.1), encoded by ATKyr_1_3G10570.

MetaCyc:NADPH repair (eukaryotes)
- Adenosine 5-triphosphate + (6S)-6beta-Hydroxy-1,4,5,6-tetrahydronicotinamide-adenine dinucleotide phosphate + 32.0825 prot_Q94AF2 -> NADPH + Adenosine 5-diphosphate + Orthophosphate + H+, proton in the chloroplast. (6S)-6beta-hydroxy-1,4,5,6-tetrahydronicotinamide-adenine-dinucleotide-phosphate hydro-lyase (ATP-hydrolysing; NADPH-forming) (EC 4.2.1.93), encoded by At5g19150. Evidence and GPR from Uniprot or BRENDA

MetaCyc:D-serine degradation
- Dehydroalanine + 0.446876 prot_standard -> 2-Iminopropanoate in the chloroplast. R11100 (EC 4.1.99.1, 4.1.99.2, 4.3.1.17, 4.3.3.8), no gene assigned. Evidence and GPR from Uniprot or BRENDA
- H2O, water + 2-Iminopropanoate + 0.446876 prot_standard -> Pyruvate + Ammonia in the chloroplast. 2-iminopropanoate aminohydrolase (EC 3.5.99.10, 4.1.99.1, 4.1.99.2, 4.3.1.17), no gene assigned. Evidence and GPR from Uniprot or BRENDA

ADN salvage
- Adenosine 5-triphosphate + D-Ribose + 0.855993 prot_G00382 -> Adenosine 5-diphosphate + H+, proton + D-Ribose 5-phosphate in the chloroplast. Ribokinase (EC 2.7.1.15), encoded by ATKyr_1_1G25940.

MetaCyc:sulfoquinovosyl diacylglycerol biosynthesis
- UDP-Glucose + H+, proton + Sulfite + 125.778 prot_G01044 -> H2O, water + UDP-6-sulfoquinovose in the chloroplast. UDP-sulfoquinovose synthase (EC 3.13.1.1), encoded by ATKyr_1_4G40350.

MetaCyc:UDP-alpha-D-galactose biosynthesis
- UDP-Glucose + 0.189036 prot_G00437 -> UDP-alpha-D-galactose in the chloroplast. UDPG epimerase (EC 5.1.3.2), encoded by ATKyr_1_2G39480.
- UDP-alpha-D-galactose + 0.189036 prot_G00437 -> UDP-Glucose in the chloroplast. UDPG epimerase (reversible) (EC 5.1.3.2), encoded by ATKyr_1_2G39480.

UDP-galactose synthesis
- UDP-Glucose + 0.189036 prot_G00437 -> UDP-alpha-D-galactose in the chloroplast. UDPG epimerase (EC 5.1.3.2), encoded by ATKyr_1_2G39480.
- UDP-alpha-D-galactose + 0.189036 prot_G00437 -> UDP-Glucose in the chloroplast. UDPG epimerase (reversible) (EC 5.1.3.2), encoded by ATKyr_1_2G39480.